One subsystem of 2026.10 (emmamglass/ProbioticsAndWomensHealth), a genome-scale metabolic model of Thermoactinomyces vulgaris: 4 reactions and 1 gene.
The model file names no subsystems; reactions are grouped by the subsystem or pathway that their identifiers have in BiGG, VMH, KEGG or MetaCyc, so a group may be only a fragment of its pathway.
Identifiers like dia:Dtpsy_1592 are KEGG genes, often of other species, which seem to stand in for this genome's matching genes.

reaction | equation | compartment | EC | gene rule | PMID
1,3,4,6-Tetrachloro-1,4-cyclohexadiene chlorohydrolase | 1,3,4,6-Tetrachloro-1,4-cyclohexadiene + H2O ⇌ H+ + Cl- + 2,4,5-Trichloro-2,5-cyclohexadiene-1-ol | cytosol | 3.8.1.5 | dia:Dtpsy_1592 | -
LINB2-RXN | 2,4,5-Trichloro-2,5-cyclohexadiene-1-ol + H2O ⇌ Cl- + 2,5-Dichloro-2,5-cyclohexadiene-1,4-diol + H+ | cytosol | 3.8.1.5 | dia:Dtpsy_1592 | -
beta-hexachlorocyclohexane halidohydrolase | beta-BHC + H2O ⇌ beta-2,3,4,5,6-Pentachlorocyclohexanol + H+ + Cl- | cytosol | 3.8.1.5 | dia:Dtpsy_1592 | -
beta-2,3,4,5,6-Pentachlorocyclohexanol halidohydrolase | H2O + beta-2,3,4,5,6-Pentachlorocyclohexanol ⇌ beta-2,3,5,6-Tetrachloro-1,4-cyclohexanediol + H+ + Cl- | cytosol | 3.8.1.5 | dia:Dtpsy_1592 | -

Subsystem: Chlorocyclohexane and chlorobenzene degradation